Fusarium_graminearum_carvefungi (JorgeAEP/JorgeEspejel_MasterThesis): Transport (part 1 of 2)
Organism: Fusarium graminearum
383 reactions and 4 genes.
The model file names no subsystems; reactions are grouped by the subsystem or pathway that their identifiers have in BiGG, VMH, KEGG or MetaCyc, so a group may be only a fragment of its pathway.

- sn-glycerol 3-phosphate(2-) [cytosol] + ubiquinone-6 [mitochondrion] -> glycerone phosphate [cytosol] + ubiquinol-6 [mitochondrion]. sn-glycerol 3-phosphate:ubiquinone oxidoreductase (1.1.5.3), encoded by FGSG_03249.
- ubiquinone-6 [mitochondrion] + NADH(2-) [cytosol] + H+ [cytosol] -> NAD(1-) [cytosol] + ubiquinol-6 [mitochondrion]. NADH:ubiquinone oxidoreductase (1.6.5.2|1.6.5.9|1.6.5.11 ), encoded by FGSG_01403.
- spermidine(3+) [cytosol] + H2O [cytosol] + ubiquinone-6 [mitochondrion] -> 4-ammoniobutanal [cytosol] + trimethylenediaminium(2+) [cytosol] + ubiquinol-6 [mitochondrion]. deoxyhypusine synthase, cytosolic/mitochondrial (EC 2.5.1.46), encoded by XP_011315972.1.
- 4-ammoniobutanal [cytosol] <-> 4-ammoniobutanal [extracellular]. 4-ammoniobutanal export, no gene assigned.
- ATP(4-) [cytosol] + H2O [cytosol] -> ADP(3-) [cytosol] + H+ [extracellular] + phosphate [cytosol]. ATP maintenance (3.6.1.5|3.6.3.6) (EC 3.6.3.17), encoded by FGSG_04270.
- ATP(4-) [cytosol] + H2O [cytosol] + L-cysteate(1-) [extracellular] <-> ADP(3-) [cytosol] + H+ [cytosol] + L-cysteate(1-) [cytosol] + phosphate [cytosol]. L-cysteate(1-) export, no gene assigned.
- ATP(4-) [cytosol] + H2O [cytosol] + sphinganine(1+) [cytosol] <-> ADP(3-) [cytosol] + H+ [cytosol] + phosphate [cytosol] + sphinganine(1+) [extracellular]. hydrogenphosphate export, no gene assigned.
- ATP(4-) [cytosol] + H2O [cytosol] + sphingosine(1+) [cytosol] <-> ADP(3-) [cytosol] + H+ [cytosol] + phosphate [cytosol] + sphingosine(1+) [extracellular]. hydrogenphosphate export, no gene assigned.
- 0.026 cardiolipin 1 g (monounsaturated) [mitochondrion] + 0.0145 phosphatidate 1 g (monounsaturated) [cytosol] + 0.3946 Phosphocholine 1 g (monounsaturated) [cytosol] + 0.3372 phosphatidylethanolamine 1 g (monounsaturated) [cytosol] + 0.0425 phosphoserine 1 g (monounsaturated) [cytosol] + 0.1853 1-phosphatidyl-1D-myo-inositol 1 gram (monounsaturated) [cytosol] -> phospholipid 1 g [cytosol]. artificial, no gene assigned.
- ash 1 g [extracellular] -> ash 1 g [cytosol]. ash 1 g export, no gene assigned.
- hexanoate [cytosol] <-> hexanoate [peroxisome]. hexanoate transport, no gene assigned.
- (3Z)-octenoate [cytosol] <-> (3Z)-octenoate [mitochondrion]. (3Z)-octenoate transport, no gene assigned.
- (3Z)-octenoate [cytosol] <-> (3Z)-octenoate [peroxisome]. (3Z)-octenoate transport, no gene assigned.
- O-acetyl-L-carnitine [peroxisome] + L-carnitine [mitochondrion] <-> O-acetyl-L-carnitine [mitochondrion] + L-carnitine [peroxisome]. L-carnitine/O-acetyl-L-carnitine transport, no gene assigned.
- O-acetyl-L-carnitine [cytosol] + L-carnitine [mitochondrion] <-> O-acetyl-L-carnitine [mitochondrion] + L-carnitine [cytosol]. L-carnitine/O-acetyl-L-carnitine transport, no gene assigned.
- O-acetyl-L-carnitine [peroxisome] + L-carnitine [cytosol] <-> O-acetyl-L-carnitine [cytosol] + L-carnitine [peroxisome]. L-carnitine/O-acetyl-L-carnitine transport, no gene assigned.
- hydrogencarbonate [nucleus] <-> hydrogencarbonate [cytosol]. hydrogencarbonate transport, no gene assigned.
- (9Z)-hexadecenoate [cytosol] <-> (9Z)-hexadecenoate [extracellular]. (9Z)-hexadecenoate export, no gene assigned.
- (9Z)-oleate [cytosol] <-> (9Z)-oleate [extracellular]. (9Z)-octadecenoate export, no gene assigned.
- behenate [cytosol] <-> behenate [extracellular]. behenate export, no gene assigned.
- arachidate [cytosol] <-> arachidate [extracellular]. arachidate export, no gene assigned.
- dodecanoate [cytosol] <-> dodecanoate [extracellular]. dodecanoate export, no gene assigned.
- dodecanoate [cytosol] <-> dodecanoate [peroxisome]. dodecanoate transport, no gene assigned.
- palmitate [cytosol] <-> palmitate [extracellular]. hexadecanoate export, no gene assigned.
- (9Z)-myristoleate [cytosol] <-> (9Z)-myristoleate [extracellular]. myristoleate export, no gene assigned.
- stearate [cytosol] <-> stearate [extracellular]. octadecanoate export, no gene assigned.
- (9Z,12Z)-linoleate [cytosol] <-> (9Z,12Z)-linoleate [extracellular]. linoleate export, no gene assigned.
- tetradecanoate [cytosol] <-> tetradecanoate [extracellular]. tetradecanoate export, no gene assigned.
- (9Z,12Z,15Z)-alpha-linolenate [cytosol] <-> (9Z,12Z,15Z)-alpha-linolenate [extracellular]. (9Z.12Z.15Z)-alpha-linolenoyl-CoA export, no gene assigned.
- hexacosanoyl-CoA [cytosol] <-> hexacosanoyl-CoA [endoplasmic reticulum]. hexacosanoyl-CoA transport, no gene assigned.
- stearoyl-CoA(4-) [cytosol] <-> stearoyl-CoA(4-) [endoplasmic reticulum]. stearoyl-CoA(4-) transport, no gene assigned.
- malonyl-CoA(5-) [cytosol] <-> malonyl-CoA(5-) [endoplasmic reticulum]. malonyl-CoA transport, no gene assigned.
- cis-aconitate(3-) [cytosol] <-> cis-aconitate(3-) [mitochondrion]. cis-aconitate(3-) transport, no gene assigned.
- torulene [cytosol] <-> torulene [extracellular]. torulene export, no gene assigned.
- S-adenosyl-4-methylthio-2-oxobutanoate [cytosol] <-> S-adenosyl-4-methylthio-2-oxobutanoate [extracellular]. S-adenosyl-4-methylthio-2-oxobutanoate export, no gene assigned.
- 9xi-episterol [extracellular] <-> 9xi-episterol [cytosol]. 9xi-episterol export, no gene assigned.
- 9xi-episterol [lipid particle] <-> 9xi-episterol [cytosol]. 9xi-episterol transport, no gene assigned.
- 9xi-episterol [cytosol] <-> 9xi-episterol [endoplasmic reticulum]. 9xi-episteroll transport, no gene assigned.
- ergosterol [lipid particle] <-> ergosterol [cytosol]. ergosterol transport, no gene assigned.
- ergosterol [cytosol] <-> ergosterol [endoplasmic reticulum]. ergosterol transport, no gene assigned.
- lanosterol [extracellular] <-> lanosterol [cytosol]. Lanosterol export, no gene assigned.
- lanosterol [lipid particle] <-> lanosterol [cytosol]. Lanosterol transport, no gene assigned.
- lanosterol [cytosol] <-> lanosterol [endoplasmic reticulum]. lanosterol transport, no gene assigned.
- fecosterol [lipid particle] <-> fecosterol [cytosol]. fecosterol transport, no gene assigned.
- fecosterol [cytosol] <-> fecosterol [endoplasmic reticulum]. fecosterol transport, no gene assigned.
- zymosterol ester [lipid particle] <-> zymosterol ester [cytosol]. zymosterol ester transport, no gene assigned.
- zymosterol ester [cytosol] <-> zymosterol ester [endoplasmic reticulum]. zymosterol ester transport, no gene assigned.
- ergosterol ester [extracellular] <-> ergosterol ester [cytosol]. ergosterol ester export, no gene assigned.
- ergosteryl ester [lipid particle] <-> ergosterol ester [cytosol]. ergosterol ester transport, no gene assigned.
- ergosterol ester [cytosol] <-> ergosteryl ester [endoplasmic reticulum]. ergosterol ester transport, no gene assigned.
- episterol ester [extracellular] <-> episterol ester [cytosol]. episterol ester export, no gene assigned.
- episterol ester [lipid particle] <-> episterol ester [cytosol]. episterol ester transport, no gene assigned.
- episterol ester [cytosol] <-> episterol ester [endoplasmic reticulum]. episterol ester transport, no gene assigned.
- fecosterol ester [lipid particle] <-> fecosterol ester [cytosol]. fecosterol ester transport, no gene assigned.
- fecosterol ester [cytosol] <-> fecosterol ester [endoplasmic reticulum]. fecosterol ester transport, no gene assigned.
- lanosterol ester [extracellular] <-> lanosterol ester [cytosol]. lanosterol ester export, no gene assigned.
- lanosteryl ester [lipid particle] <-> lanosterol ester [cytosol]. lanosterol ester transport, no gene assigned.
- lanosterol ester [cytosol] <-> lanosteryl ester [endoplasmic reticulum]. lanosterol ester transport, no gene assigned.
- siroheme(8-) [cytosol] <-> siroheme(8-) [extracellular]. siroheme export, no gene assigned.
- ferricytochrome c [cytosol] <-> ferricytochrome c [mitochondrion]. ferricytochrome c transport, no gene assigned.
- ferrocytochrome c [cytosol] <-> ferrocytochrome c [mitochondrion]. ferrocytochrome c transport, no gene assigned.
- lycopene [cytosol] <-> lycopene [extracellular]. Lycopene export, no gene assigned.
- octanoate [cytosol] <-> octanoate [extracellular]. octanoate export, no gene assigned.
- octanoate [cytosol] <-> octanoate [peroxisome]. octanoate transport, no gene assigned.
- folate(2-) [cytosol] <-> folate(2-) [extracellular]. folate export, no gene assigned.
- neurosporaxanthin [cytosol] <-> neurosporaxanthin [extracellular]. neurosporaxanthin export, no gene assigned.
- 2,5-furandimethanol [cytosol] <-> 2,5-furandimethanol [extracellular]. 2.5-furandimethanol export, no gene assigned.
- pseudouridine [cytosol] <-> pseudouridine [extracellular]. pseudouridine export, no gene assigned.
- 3-methyl-2-butenal [cytosol] <-> 3-methyl-2-butenal [extracellular]. 3-methyl-2-butenal export, no gene assigned.
- guaiacol [cytosol] <-> guaiacol [extracellular]. guaiacol export, no gene assigned.
- 4-vinylguaiacol [cytosol] <-> 4-vinylguaiacol [extracellular]. 4-Vinylguaiacol export, no gene assigned.
- phytosphingosine(1+) [cytosol] <-> phytosphingosine(1+) [extracellular]. phytosphingosine(1+) export, no gene assigned.
- putrescine [cytosol] <-> putrescine [extracellular]. putrescine export, no gene assigned.
- fatty acid [lipid particle] <-> fatty acid [cytosol]. fatty acid transport, no gene assigned.
- acyl-CoA [cytosol] <-> acyl-CoA [endoplasmic reticulum]. acyl-CoA transport, no gene assigned.
- oxaloacetate(2-) [cytosol] <-> oxaloacetate(2-) [peroxisome]. oxaloacetate(2-) transport, no gene assigned.
- sphingomyelin 26 [cytosol] <-> sphingomyelin 26 [extracellular]. sphingomyelin export, no gene assigned.
- sphingomyelin 24 [cytosol] <-> sphingomyelin 24 [extracellular]. sphingomyelin export, no gene assigned.
- ceramide D (C24) [cytosol] <-> ceramide D (C24) [extracellular]. ceramide C (C24) export, no gene assigned.
- ceramide D (C26) [cytosol] <-> ceramide D (C26) [extracellular]. ceramide C (C26) export, no gene assigned.
- icosanoyl-CoA(4-) [cytosol] + ATP(4-) [cytosol] + 2 H2O [cytosol] -> arachidate [peroxisome] + ADP(3-) [cytosol] + coenzyme A(4-) [peroxisome] + phosphate [cytosol] + 2 H+ [cytosol]. acyl-CoA transport to peroxisome, no gene assigned.
- coenzyme A(4-) [cytosol] <-> coenzyme A(4-) [peroxisome]. coenzyme A(4-) transport, no gene assigned.
- behenoyl-CoA(4-) [cytosol] + ATP(4-) [cytosol] + 2 H2O [cytosol] -> behenate [peroxisome] + ADP(3-) [cytosol] + coenzyme A(4-) [peroxisome] + phosphate [cytosol] + 2 H+ [cytosol]. acyl-CoA transport to peroxisome, no gene assigned.
- hexacosanoyl-CoA [cytosol] + ATP(4-) [cytosol] + 2 H2O [cytosol] -> cerotate [peroxisome] + ADP(3-) [cytosol] + coenzyme A(4-) [peroxisome] + phosphate [cytosol] + 2 H+ [cytosol]. acyl-CoA transport to peroxisome, no gene assigned.
- tetracosanoyl-CoA [cytosol] + ATP(4-) [cytosol] + 2 H2O [cytosol] -> lignocerate [peroxisome] + ADP(3-) [cytosol] + coenzyme A(4-) [peroxisome] + phosphate [cytosol] + 2 H+ [cytosol]. acyl-CoA transport to peroxisome, no gene assigned.
- (9Z)-tetradecenoyl-CoA [cytosol] + ATP(4-) [cytosol] + 2 H2O [cytosol] -> (9Z)-myristoleate [mitochondrion] + ADP(3-) [cytosol] + coenzyme A(4-) [mitochondrion] + phosphate [cytosol] + 2 H+ [cytosol]. acyl-CoA transport to peroxisome, no gene assigned.
- ATP(4-) [cytosol] + stearoyl-CoA(4-) [cytosol] + 2 H2O [cytosol] -> stearate [mitochondrion] + ADP(3-) [cytosol] + coenzyme A(4-) [mitochondrion] + phosphate [cytosol] + 2 H+ [cytosol]. acyl-CoA transport to peroxisome, no gene assigned.
- meso-butane-2,3-diol [cytosol] <-> meso-butane-2,3-diol [extracellular]. meso-butane-2.3-diol export, no gene assigned.
- 2,3-dihydroxybenzoate [extracellular] <-> 2,3-dihydroxybenzoate [cytosol]. 2.3-dihydroxybenzoate export, no gene assigned.
- salicyl alcohol [extracellular] <-> salicyl alcohol [cytosol]. salicyl alcohol export, no gene assigned.
- (2-hydroxyphenyl)acetate [cytosol] + H+ [cytosol] <-> (2-hydroxyphenyl)acetate [extracellular] + H+ [extracellular]. (2-hydroxyphenyl)acetate export, no gene assigned.
- 2-oxobutanoate [cytosol] <-> 2-oxobutanoate [extracellular]. 2-Oxobutanoate export, no gene assigned.
- 2-oxobutanoate [cytosol] <-> 2-oxobutanoate [mitochondrion]. 2-Oxobutanoate transport, no gene assigned.
- 2-oxoadipate(2-) [mitochondrion] -> 2-oxoadipate(2-) [cytosol]. 2-oxoadipate(2-) transport, no gene assigned.
- 2-oxoadipate(2-) [mitochondrion] + 2-oxoglutarate [cytosol] <-> 2-oxoadipate(2-) [cytosol] + 2-oxoglutarate [mitochondrion]. 2-oxoglutarate(2-)/2-oxoadipate(2-) transport, no gene assigned.
- 2-oxoglutarate [cytosol] + (S)-malate [mitochondrion] <-> 2-oxoglutarate [mitochondrion] + (S)-malate [cytosol]. 2-oxoglutarate(2-)/(S)-malate(2-) transport, no gene assigned.
- citrate(3-) [cytosol] + (S)-malate [mitochondrion] <-> citrate(3-) [mitochondrion] + (S)-malate [cytosol]. (S)-malate(2-)/citrate(3-) transport, no gene assigned.
- 2-oxoglutarate [cytosol] + citrate(3-) [mitochondrion] -> 2-oxoglutarate [mitochondrion] + citrate(3-) [cytosol]. 2-oxoglutarate(2-) transport, no gene assigned.
- citrate(3-) [extracellular] + H+ [extracellular] <-> citrate(3-) [cytosol] + H+ [cytosol]. citrate(3-) export, no gene assigned.
- citrate(3-) [cytosol] + isocitric acid [mitochondrion] <-> citrate(3-) [mitochondrion] + isocitric acid [cytosol]. citrate/isocitric acid transport, no gene assigned.
- isocitric acid [cytosol] <-> isocitric acid [peroxisome]. isocitric acid transport, no gene assigned.
- citrate(3-) [cytosol] + isocitric acid [peroxisome] <-> citrate(3-) [peroxisome] + isocitric acid [cytosol]. citrate/isocitric acid transport, no gene assigned.
- H+ [extracellular] + isocitric acid [extracellular] <-> H+ [cytosol] + isocitric acid [cytosol]. isocitric acid export, no gene assigned.
- (S)-malate [cytosol] + succinate(2-) [mitochondrion] <-> (S)-malate [mitochondrion] + succinate(2-) [cytosol]. (S)-malate(2-) transport, no gene assigned.
- 2 H+ [extracellular] + succinate(2-) [extracellular] <-> 2 H+ [cytosol] + succinate(2-) [cytosol]. succinate(2-) export, no gene assigned.
- fumarate(2-) [mitochondrion] + succinate(2-) [cytosol] <-> fumarate(2-) [cytosol] + succinate(2-) [mitochondrion]. succinate(2-) transport (1.3.99.1), no gene assigned.
- fumarate(2-) [extracellular] + 2 H+ [extracellular] <-> fumarate(2-) [cytosol] + 2 H+ [cytosol]. fumarate(2-) export, no gene assigned.
- (S)-malate [cytosol] + phosphate [mitochondrion] -> (S)-malate [mitochondrion] + phosphate [cytosol]. (S)-malate(2-) transport, no gene assigned.
- 3,4-dimethoxy cinnamic acid [cytosol] <-> 3,4-dimethoxy cinnamic acid [extracellular]. 3.4-dimethoxy cinnamic acid export, no gene assigned.
- 3-carboxy-3-hydroxy-4-methylpentanoate [cytosol] <-> 3-carboxy-3-hydroxy-4-methylpentanoate [extracellular]. 3-Carboxy-3-hydroxy-4-methylpentanoate export, no gene assigned.
- 3-carboxy-3-hydroxy-4-methylpentanoate [cytosol] + H+ [cytosol] <-> 3-Carboxy-3-hydroxy-4-methylpentanoate [mitochondrion] + H+ [mitochondrion]. 3-Carboxy-3-hydroxy-4-methylpentanoate transport, no gene assigned.
- 3-hydroxybenzoate [extracellular] <-> 3-hydroxybenzoate [cytosol]. 3-hydroxybenzoate export, no gene assigned.
- 3-methyl-2-oxobutanoate [mitochondrion] -> 3-methyl-2-oxobutanoate [cytosol]. 3-Methyl-2-oxobutanoate transport, no gene assigned.
- (S)-3-methyl-2-oxopentanoate [extracellular] <-> (S)-3-methyl-2-oxopentanoate [cytosol]. (S)-3-methyl-2-oxopentanoate export, no gene assigned.
- 3-methylthiopropanal [cytosol] <-> 3-methylthiopropanal [extracellular]. 3-methylthiopropanal export, no gene assigned.
- 4-aminobenzoate [cytosol] <-> 4-aminobenzoate [extracellular]. 4-aminobenzoate export, no gene assigned.
- 4-hydroxybenzoate [extracellular] <-> 4-hydroxybenzoate [cytosol]. 4-Hydroxybenzoate export, no gene assigned.
- 4-hydroxybenzoate [cytosol] <-> 4-hydroxybenzoate [mitochondrion]. 4-Hydroxybenzoate transport, no gene assigned.
- (4-hydroxyphenyl)acetaldehyde [cytosol] <-> (4-hydroxyphenyl)acetaldehyde [extracellular]. (4-hydroxyphenyl)acetaldehyde export, no gene assigned.
- 4-methyl-2-oxopentanoate [cytosol] <-> 4-methyl-2-oxopentanoate [mitochondrion]. 4-Methyl-2-oxopentanoate transport, no gene assigned.
- 5S,8R-DiHODE [cytosol] <-> 5S,8R-DiHODE [extracellular]. 5S.8R-DiHODE export, no gene assigned.
- 5-amino-4-oxopentanoate [cytosol] <-> 5-amino-4-oxopentanoate [extracellular]. 5aop_e export, no gene assigned.
- 5-amino-4-oxopentanoate [cytosol] <-> 5-amino-4-oxopentanoate [mitochondrion]. 5-amino-4-oxopentanoate transport, no gene assigned.
- 8-amino-7-oxononanoic acid zwitterion [extracellular] + H+ [extracellular] <-> 8-amino-7-oxononanoic acid zwitterion [cytosol] + H+ [cytosol]. 8-amino-7-oxononanoic acid zwitterion export, no gene assigned.
- L-arabinitol [extracellular] <-> L-arabinitol [cytosol]. L-arabinitol export, no gene assigned.
- 4-aminobutanoate [extracellular] + H+ [extracellular] <-> 4-aminobutanoate [cytosol] + H+ [cytosol]. 4-aminobutanoate export, no gene assigned.
- 4-aminobutanoate [cytosol] <-> 4-aminobutanoate [mitochondrion]. 4-aminobutanoate transport, no gene assigned.
- acetaldehyde [mitochondrion] <-> acetaldehyde [cytosol]. Acetaldehyde transport, no gene assigned.
- acetaldehyde [cytosol] <-> acetaldehyde [extracellular]. Acetaldehyde export, no gene assigned.
- acetamide [cytosol] <-> acetamide [extracellular]. acetamide export, no gene assigned.
- N-acetyl-D-glucosamine [extracellular] <-> N-acetyl-D-glucosamine [cytosol]. N-Acetyl-D-glucosamine export, no gene assigned.
- holo-[acp] [mitochondrion] <-> holo-[acp] [cytosol]. holo-[acp] transport, no gene assigned.
- acetate [cytosol] <-> acetate [extracellular]. Acetate export, no gene assigned.
- (R)-acetoin [cytosol] <-> (R)-acetoin [extracellular]. (R)-Acetoin export, no gene assigned.
- gamma-Amino-gamma-cyanobutanoate [extracellular] <-> gamma-amino-gamma-cyanobutanoate [cytosol]. gamma-Amino-gamma-cyanobutanoate export, no gene assigned.
- adenine [extracellular] + H+ [extracellular] <-> adenine [cytosol] + H+ [cytosol]. Adenine export, no gene assigned.
- alpha-D-galactosyl-(1->3)-1D-myo-inositol [cytosol] <-> alpha-D-galactosyl-(1->3)-1D-myo-inositol [extracellular]. D-Galactosyl-(1->3)-1D-myo-inositol export, no gene assigned.
- S-adenosyl-L-homocysteine zwitterion [cytosol] <-> S-adenosyl-L-homocysteine zwitterion [mitochondrion]. S-adenosyl-L-homocysteine zwitterion transport, no gene assigned.
- 2-oxoglutarate [extracellular] + H+ [extracellular] <-> 2-oxoglutarate [cytosol] + H+ [cytosol]. 2-oxoglutarate(2-) export, no gene assigned.
- L-alanine zwitterion [extracellular] + H+ [extracellular] <-> L-alanine zwitterion [cytosol] + H+ [cytosol]. L-alanine zwitterion export, no gene assigned.
- hexadecane [extracellular] <-> hexadecane [cytosol]. hexadecane export, no gene assigned.
- urea-1-carboxylate [extracellular] <-> urea-1-carboxylate [cytosol]. urea-1-carboxylate export, no gene assigned.
- allantoin [cytosol] <-> allantoin [extracellular]. allantoin export, no gene assigned.
- allantoate [extracellular] <-> allantoate [cytosol]. allantoate export, no gene assigned.
- S-adenosyl-L-methionine zwitterion [extracellular] + H+ [extracellular] <-> S-adenosyl-L-methionine zwitterion [cytosol] + H+ [cytosol]. S-adenosyl-L-methionine zwitterion export, no gene assigned.
- S-adenosyl-L-methionine zwitterion [cytosol] <-> S-adenosyl-L-methionine zwitterion [mitochondrion]. S-adenosyl-L-methionine zwitterion transport, no gene assigned.
- alpha-aminopropionitrile [extracellular] <-> alpha-aminopropionitrile [cytosol]. alpha-aminopropionitrile export, no gene assigned.
- arbutin [extracellular] <-> arbutin [cytosol]. arbutin export, no gene assigned.
- L-argininium [extracellular] + H+ [extracellular] <-> L-argininium [cytosol] + H+ [cytosol]. L-argininium(1+) export, no gene assigned.
- L-asparagine zwitterion [extracellular] + H+ [extracellular] <-> L-asparagine zwitterion [cytosol] + H+ [cytosol]. L-asparagine zwitterion export, no gene assigned.
- L-aspartate [extracellular] + 2 H+ [extracellular] <-> L-aspartate [cytosol] + 2 H+ [cytosol]. L-aspartate(1-) export, no gene assigned.
- AMP(2-) [peroxisome] + ATP(4-) [cytosol] <-> AMP(2-) [cytosol] + ATP(4-) [peroxisome]. transport, no gene assigned.
- beta-alanine zwitterion [extracellular] + H+ [extracellular] <-> beta-alanine zwitterion [cytosol] + H+ [cytosol]. beta-alanine zwitterion export, no gene assigned.
- betaine aldehyde [extracellular] <-> betaine aldehyde [cytosol]. betaine aldehyde export, no gene assigned.
- 3-beta-D-galactosyl-sn-glycerol [cytosol] <-> 3-beta-D-galactosyl-sn-glycerol [extracellular]. Galactosylglycerol export, no gene assigned.
- (R,R)-butane-2,3-diol [cytosol] <-> (R,R)-butane-2,3-diol [extracellular]. (R.R)-butane-2.3-diol export, no gene assigned.
- biotinate [extracellular] + H+ [extracellular] <-> biotinate [cytosol] + H+ [cytosol]. biotin export, no gene assigned.
- Catechol [extracellular] <-> Catechol [cytosol]. catechol export, no gene assigned.
- Chitin monomer [extracellular] <-> Chitin monomer [cytosol]. chitin export, no gene assigned.
- L-citrulline zwitterion [cytosol] <-> L-citrulline zwitterion [extracellular]. L-citrulline zwitterion export, no gene assigned.
- CMP(2-) [extracellular] + H+ [extracellular] <-> CMP(2-) [cytosol] + H+ [cytosol]. CMP(2-) export, no gene assigned.
- CO2 [extracellular] <-> CO2 [cytosol]. carbon dioxide export, no gene assigned.
- CO2 [cytosol] <-> CO2 [mitochondrion]. carbon dioxide transport, no gene assigned.
- CO2 [nucleus] <-> CO2 [cytosol]. carbon dioxide transport, no gene assigned.
- CO2 [cytosol] <-> CO2 [endoplasmic reticulum]. carbon dioxide transport, no gene assigned.
- CO2 [cytosol] <-> CO2 [peroxisome]. carbon dioxide transport, no gene assigned.
- coenzyme A(4-) [cytosol] <-> coenzyme A(4-) [endoplasmic reticulum]. coenzyme A(4-) transport, no gene assigned.
- CMP(2-) [mitochondrion] + CTP(4-) [cytosol] + 2 H+ [cytosol] -> CMP(2-) [cytosol] + CTP(4-) [mitochondrion] + 2 H+ [mitochondrion]. CMP(2-) transport, no gene assigned.
- L-cysteine zwitterion [extracellular] + H+ [extracellular] <-> L-cysteine zwitterion [cytosol] + H+ [cytosol]. L-cysteine zwitterion export, no gene assigned.
- L-cystathionine dizwitterion [extracellular] <-> L-cystathionine dizwitterion [cytosol]. L-cystathionine dizwitterion export, no gene assigned.
- cytidine [extracellular] + H+ [extracellular] <-> cytidine [cytosol] + H+ [cytosol]. Cytidine export, no gene assigned.
- 2'-deoxyadenosine [extracellular] + H+ [extracellular] <-> 2'-deoxyadenosine [cytosol] + H+ [cytosol]. 2'-deoxyadenosine export, no gene assigned.
- D-alanine zwitterion [extracellular] + H+ [extracellular] <-> D-alanine zwitterion [cytosol] + H+ [cytosol]. D-alanine zwitterion export, no gene assigned.
- D-alanine zwitterion [cytosol] <-> D-alanine zwitterion [peroxisome]. D-alanine zwitterion transport, no gene assigned.
- 7,8-diaminononanoate cation [extracellular] + H+ [extracellular] <-> 7,8-diaminononanoate cation [cytosol] + H+ [cytosol]. 7.8-diaminononanoate cation export, no gene assigned.
- 2'-deoxycytidine [extracellular] + H+ [extracellular] <-> 2'-deoxycytidine [cytosol] + H+ [cytosol]. 2'-deoxycytidine export, no gene assigned.
- dihydroxyacetone [cytosol] <-> dihydroxyacetone [extracellular]. Dihydroxyacetone export, no gene assigned.
- 2'-deoxyinosine [extracellular] + H+ [extracellular] <-> 2'-deoxyinosine [cytosol] + H+ [cytosol]. 2'-deoxyinosine export, no gene assigned.
- H+ [extracellular] + (R)-lactate [extracellular] <-> H+ [cytosol] + (R)-lactate [cytosol]. (R)-lactate export, no gene assigned.
- (R)-lactate [cytosol] <-> (R)-lactate [peroxisome]. (R)-lactate transport, no gene assigned.
- H+ [cytosol] + (R)-lactate [cytosol] <-> H+ [mitochondrion] + (R)-lactate [mitochondrion]. (R)-lactate transport, no gene assigned.
- N,N-dimethylethanolamine [extracellular] <-> N,N-dimethylethanolamine [cytosol]. N-dimethylethanolamine export, no gene assigned.